One subsystem of AGORA2 Clostridium symbiosum WAL 14673, a genome-scale metabolic model of Clostridium symbiosum WAL 14673, version 2.01: 108 reactions and 18 genes.

1. 3-oxoacyl-[acyl-carrier-protein] synthase (n-C10:0), EC 2.3.1.41
   H+ + Malonyl-[acyl-carrier protein] + Octanoyl-ACP (n-C8:0ACP) => 3-Oxodecanoyl-[acyl-carrier protein] + acyl carrier protein + CO2  (cytosol)
   Genes: 742741.3.peg.636 and 742741.3.peg.641

2. 3-oxoacyl-[acyl-carrier-protein] reductase (n-C10:0), EC 1.1.1.100
   3-Oxodecanoyl-[acyl-carrier protein] + H+ + NADPH <=> (R)-3-Hydroxydecanoyl-[acyl-carrier protein] + NADP+  (cytosol)
   Genes: 742741.3.peg.1871 or 742741.3.peg.2206 or 742741.3.peg.224 or (742741.3.peg.2452 and 742741.3.peg.640) or 742741.3.peg.4539

3. 3-hydroxyacyl-[acyl-carrier-protein] dehydratase (n-C10:0), EC 4.2.1.59
   (R)-3-Hydroxydecanoyl-[acyl-carrier protein] => H2O + trans-Dec-2-enoyl-[acyl-carrier protein]  (cytosol)
   Genes: 742741.3.peg.643

4. 10-methyl-undecanoyl-ACPmalonyl-[acyl-carrier-protein] C-acyltransferase (decarboxylating), EC 2.3.1.41
   10-methyl-undecanoyl-ACP + H+ + Malonyl-[acyl-carrier protein] => 12-methyl-3-oxo-tridecanoyl-ACP + acyl carrier protein + CO2  (cytosol)
   Genes: 742741.3.peg.636 and 742741.3.peg.641

5. 12-methyl-3-oxo-tridecanoyl-ACPNADP+ oxidoreductase, EC 1.1.1.100
   12-methyl-3-oxo-tridecanoyl-ACP + H+ + NADPH <=> 12-methyl-3-hydroxy-tridecanoyl-ACP + NADP+  (cytosol)
   Genes: 742741.3.peg.1871 or 742741.3.peg.2206 or 742741.3.peg.224 or (742741.3.peg.2452 and 742741.3.peg.640) or 742741.3.peg.4539

6. 12-methyl-3-hydroxy-tridecanoyl-ACP hydro-lyase, EC 4.2.1.59
   12-methyl-3-hydroxy-tridecanoyl-ACP => 12-methyl-trans-tridec-2-enoyl-ACP + H2O  (cytosol)
   Genes: 742741.3.peg.643

7. 10-methyl-dodecanoyl-ACPmalonyl-[acyl-carrier-protein] C-acyltransferase (decarboxylating), EC 2.3.1.41
   10-methyl-dodecanoyl-ACP + H+ + Malonyl-[acyl-carrier protein] => 12-methyl-3-oxo-tetra-decanoyl-ACP + acyl carrier protein + CO2  (cytosol)
   Genes: 742741.3.peg.636 and 742741.3.peg.641

8. 12-methyl-3-oxo-tetra-decanoyl-ACPNADP+ oxidoreductase, EC 1.1.1.100
   12-methyl-3-oxo-tetra-decanoyl-ACP + H+ + NADPH <=> 12-methyl-3-hydroxy-tetra-decanoyl-ACP + NADP+  (cytosol)
   Genes: 742741.3.peg.1871 or 742741.3.peg.2206 or 742741.3.peg.224 or (742741.3.peg.2452 and 742741.3.peg.640) or 742741.3.peg.4539

9. 12-methyl-3-hydroxy-tetra-decanoyl-ACP hydro-lyase, EC 4.2.1.59
   12-methyl-3-hydroxy-tetra-decanoyl-ACP => 12-methyl-trans-tetra-dec-2-enoyl-ACP + H2O  (cytosol)
   Genes: 742741.3.peg.643

10. 11-methyl-dodecanoyl-ACPmalonyl-[acyl-carrier-protein] C-acyltransferase (decarboxylating), EC 2.3.1.41
   11-methyl-dodecanoyl-ACP + H+ + Malonyl-[acyl-carrier protein] => 13-methyl-3-oxo-tetra-decanoyl-ACP + acyl carrier protein + CO2  (cytosol)
   Genes: 742741.3.peg.636 and 742741.3.peg.641

11. 13-methyl-3-oxo-tetra-decanoyl-ACPNADP+ oxidoreductase, EC 1.1.1.100
   13-methyl-3-oxo-tetra-decanoyl-ACP + H+ + NADPH <=> 13-methyl-3-hydroxy-tetra-decanoyl-ACP + NADP+  (cytosol)
   Genes: 742741.3.peg.1871 or 742741.3.peg.2206 or 742741.3.peg.224 or (742741.3.peg.2452 and 742741.3.peg.640) or 742741.3.peg.4539

12. 13-methyl-3-hydroxy-tetra-decanoyl-ACP hydro-lyase, EC 4.2.1.59
   13-methyl-3-hydroxy-tetra-decanoyl-ACP => 13-methyl-trans-tetra-dec-2-enoyl-ACP + H2O  (cytosol)
   Genes: 742741.3.peg.643

13. 3-oxoacyl-[acyl-carrier-protein] synthase (n-C12:0), EC 2.3.1.41
   Decanoyl-ACP (n-C10:0ACP) + H+ + Malonyl-[acyl-carrier protein] => 3-Oxododecanoyl-[acyl-carrier protein] + acyl carrier protein + CO2  (cytosol)
   Genes: 742741.3.peg.636 and 742741.3.peg.641

14. 3-oxoacyl-[acyl-carrier-protein] reductase (n-C12:0), EC 1.1.1.100
   3-Oxododecanoyl-[acyl-carrier protein] + H+ + NADPH <=> (R)-3-Hydroxydodecanoyl-[acyl-carrier protein] + NADP+  (cytosol)
   Genes: 742741.3.peg.1871 or 742741.3.peg.2206 or 742741.3.peg.224 or (742741.3.peg.2452 and 742741.3.peg.640) or 742741.3.peg.4539

15. 3-hydroxyacyl-[acyl-carrier-protein] dehydratase (n-C12:0), EC 4.2.1.59
   (R)-3-Hydroxydodecanoyl-[acyl-carrier protein] => H2O + trans-Dodec-2-enoyl-[acyl-carrier protein]  (cytosol)
   Genes: 742741.3.peg.643

16. 12-methyl-tridecanoyl-ACPmalonyl-[acyl-carrier-protein] C-acyltransferase (decarboxylating), EC 2.3.1.41
   12-methyl-tridecanoyl-ACP + H+ + Malonyl-[acyl-carrier protein] => 14-methyl-3-oxo-pentadecanoyl-ACP + acyl carrier protein + CO2  (cytosol)
   Genes: 742741.3.peg.636 and 742741.3.peg.641

17. 14-methyl-3-oxo-pentadecanoyl-ACPNADP+ oxidoreductase, EC 1.1.1.100
   14-methyl-3-oxo-pentadecanoyl-ACP + H+ + NADPH <=> 14-methyl-3-hydroxy-pentadecanoyl-ACP + NADP+  (cytosol)
   Genes: 742741.3.peg.1871 or 742741.3.peg.2206 or 742741.3.peg.224 or (742741.3.peg.2452 and 742741.3.peg.640) or 742741.3.peg.4539

18. 14-methyl-3-hydroxy-pentadecanoyl-ACP hydro-lyase, EC 4.2.1.59
   14-methyl-3-hydroxy-pentadecanoyl-ACP => 14-methyl-trans-pentadec-2-enoyl-ACP + H2O  (cytosol)
   Genes: 742741.3.peg.643

19. 12-methyl-tetra-decanoyl-ACPmalonyl-[acyl-carrier-protein] C-acyltransferase (decarboxylating), EC 2.3.1.41
   12-methyl-tetra-decanoyl-ACP + H+ + Malonyl-[acyl-carrier protein] => 14-methyl-3-oxo-hexa-decanoyl-ACP + acyl carrier protein + CO2  (cytosol)
   Genes: 742741.3.peg.636 and 742741.3.peg.641

20. 14-methyl-3-oxo-hexa-decanoyl-ACPNADP+ oxidoreductase, EC 1.1.1.100
   14-methyl-3-oxo-hexa-decanoyl-ACP + H+ + NADPH <=> 14-methyl-3-hydroxy-hexa-decanoyl-ACP + NADP+  (cytosol)
   Genes: 742741.3.peg.1871 or 742741.3.peg.2206 or 742741.3.peg.224 or (742741.3.peg.2452 and 742741.3.peg.640) or 742741.3.peg.4539

21. 14-methyl-3-hydroxy-hexa-decanoyl-ACP hydro-lyase, EC 4.2.1.59
   14-methyl-3-hydroxy-hexa-decanoyl-ACP => 14-methyl-trans-hexa-dec-2-enoyl-ACP + H2O  (cytosol)
   Genes: 742741.3.peg.643

22. 13-methyl-tetra-decanoyl-ACPmalonyl-[acyl-carrier-protein] C-acyltransferase (decarboxylating), EC 2.3.1.41
   13-methyl-tetra-decanoyl-ACP + H+ + Malonyl-[acyl-carrier protein] => 15-methyl-3-oxo-hexa-decanoyl-ACP + acyl carrier protein + CO2  (cytosol)
   Genes: 742741.3.peg.636 and 742741.3.peg.641

23. 15-methyl-3-oxo-hexa-decanoyl-ACPNADP+ oxidoreductase, EC 1.1.1.100
   15-methyl-3-oxo-hexa-decanoyl-ACP + H+ + NADPH <=> 15-methyl-3-hydroxy-hexa-decanoyl-ACP + NADP+  (cytosol)
   Genes: 742741.3.peg.1871 or 742741.3.peg.2206 or 742741.3.peg.224 or (742741.3.peg.2452 and 742741.3.peg.640) or 742741.3.peg.4539

24. 15-methyl-3-hydroxy-hexa-decanoyl-ACP hydro-lyase, EC 4.2.1.59
   15-methyl-3-hydroxy-hexa-decanoyl-ACP => 15-methyl-trans-hexa-dec-2-enoyl-ACP + H2O  (cytosol)
   Genes: 742741.3.peg.643

25. 3-oxoacyl-[acyl-carrier-protein] synthase (n-C14:0), EC 2.3.1.41
   Dodecanoyl-ACP (n-C12:0ACP) + H+ + Malonyl-[acyl-carrier protein] => 3-Oxotetradecanoyl-[acyl-carrier protein] + acyl carrier protein + CO2  (cytosol)
   Genes: 742741.3.peg.636 and 742741.3.peg.641

26. 3-oxoacyl-[acyl-carrier-protein] reductase (n-C14:0), EC 1.1.1.100
   3-Oxotetradecanoyl-[acyl-carrier protein] + H+ + NADPH <=> (R)-3-Hydroxytetradecanoyl-[acyl-carrier protein] + NADP+  (cytosol)
   Genes: 742741.3.peg.1871 or 742741.3.peg.2206 or 742741.3.peg.224 or (742741.3.peg.2452 and 742741.3.peg.640) or 742741.3.peg.4539

27. 3-hydroxyacyl-[acyl-carrier-protein] dehydratase (n-C14:0), EC 4.2.1.59
   (R)-3-Hydroxytetradecanoyl-[acyl-carrier protein] => H2O + trans-Tetradec-2-enoyl-[acyl-carrier protein]  (cytosol)
   Genes: 742741.3.peg.643

28. 3-oxoacyl-[acyl-carrier-protein] synthase (n-C16:0), EC 2.3.1.41
   H+ + Malonyl-[acyl-carrier protein] + Myristoyl-ACP (n-C14:0ACP) => 3-Oxohexadecanoyl-[acyl-carrier protein] + acyl carrier protein + CO2  (cytosol)
   Genes: 742741.3.peg.636 and 742741.3.peg.641

29. 3-oxoacyl-[acyl-carrier-protein] reductase (n-C16:0), EC 1.1.1.100
   3-Oxohexadecanoyl-[acyl-carrier protein] + H+ + NADPH <=> R-3-hydroxypalmitoyl-[acyl-carrier protein] + NADP+  (cytosol)
   Genes: 742741.3.peg.1871 or 742741.3.peg.2206 or 742741.3.peg.224 or (742741.3.peg.2452 and 742741.3.peg.640) or 742741.3.peg.4539

30. 3-hydroxyacyl-[acyl-carrier-protein] dehydratase (n-C16:0), EC 4.2.1.59
   R-3-hydroxypalmitoyl-[acyl-carrier protein] => H2O + trans-Hexadec-2-enoyl-[acyl-carrier protein]  (cytosol)
   Genes: 742741.3.peg.643

31. 3-oxoacyl-[acyl-carrier-protein] synthase (n-C18:0), EC 2.3.1.41
   H+ + Malonyl-[acyl-carrier protein] + Palmitoyl-ACP (n-C16:0ACP) => 3-Oxooctadecanoyl-[acyl-carrier protein] + acyl carrier protein + CO2  (cytosol)
   Genes: 742741.3.peg.636 and 742741.3.peg.641

32. 3-oxoacyl-[acyl-carrier-protein] reductase (n-C18:0), EC 1.1.1.100
   3-Oxooctadecanoyl-[acyl-carrier protein] + H+ + NADPH <=> (R)-3-Hydroxyoctadecanoyl-[acyl-carrier protein] + NADP+  (cytosol)
   Genes: 742741.3.peg.1871 or 742741.3.peg.2206 or 742741.3.peg.224 or (742741.3.peg.2452 and 742741.3.peg.640) or 742741.3.peg.4539

33. 3-hydroxyacyl-[acyl-carrier-protein] dehydratase (n-C18:0), EC 4.2.1.59
   (R)-3-Hydroxyoctadecanoyl-[acyl-carrier protein] => H2O + trans-octadec-2-enoyl-[acyl-carrier protein]  (cytosol)
   Genes: 742741.3.peg.643

34. 2-methylpropionyl-ACPmalonyl-[acyl-carrier-protein] C-acyltransferase (decarboxylating), EC 2.3.1.41
   2-methylpropionyl-ACP,isobutyryl-ACP + H+ + Malonyl-[acyl-carrier protein] => 4-methyl-3-oxo-pentanoyl-ACP + acyl carrier protein + CO2  (cytosol)
   Genes: 742741.3.peg.636 and 742741.3.peg.641

35. 4-methyl-3-oxo-pentanoyl-ACPNADP+ oxidoreductase, EC 1.1.1.100
   4-methyl-3-oxo-pentanoyl-ACP + H+ + NADPH <=> 4-methyl-3-hydroxy-pentanoyl-ACP + NADP+  (cytosol)
   Genes: 742741.3.peg.1871 or 742741.3.peg.2206 or 742741.3.peg.224 or (742741.3.peg.2452 and 742741.3.peg.640) or 742741.3.peg.4539

36. 4-methyl-3-hydroxy-pentanoyl-ACP hydro-lyase, EC 4.2.1.59
   4-methyl-3-hydroxy-pentanoyl-ACP => 4-methyl-trans-pent-2-enoyl-ACP + H2O  (cytosol)
   Genes: 742741.3.peg.643

37. 3-methylbutanoyl-ACPmalonyl-[acyl-carrier-protein] C-acyltransferase (decarboxylating), EC 2.3.1.41
   3-methylbutanoyl-ACP,isovaleryl-ACP + H+ + Malonyl-[acyl-carrier protein] => 5-methyl-3-oxo-hexanoyl-ACP + acyl carrier protein + CO2  (cytosol)
   Genes: 742741.3.peg.636 and 742741.3.peg.641

38. 5-methyl-3-oxo-hexanoyl-ACPNADP+ oxidoreductase, EC 1.1.1.100
   5-methyl-3-oxo-hexanoyl-ACP + H+ + NADPH <=> 5-methyl-3-hydroxy-hexanoyl-ACP + NADP+  (cytosol)
   Genes: 742741.3.peg.1871 or 742741.3.peg.2206 or 742741.3.peg.224 or (742741.3.peg.2452 and 742741.3.peg.640) or 742741.3.peg.4539

39. 5-methyl-3-hydroxy-hexanoyl-ACP hydro-lyase, EC 4.2.1.59
   5-methyl-3-hydroxy-hexanoyl-ACP => 5-methyl-trans-hex-2-enoyl-ACP + H2O  (cytosol)
   Genes: 742741.3.peg.643

40. 4-methyl-3-oxo-hexanoyl-ACPmalonyl-[acyl-carrier-protein] C-acyltransferase (decarboxylating), EC 2.3.1.41
   2-methylbutanoyl-ACP,2-methylbutyryl-ACP + H+ + Malonyl-[acyl-carrier protein] => 4-methyl-3-oxo-hexanoyl-ACP + acyl carrier protein + CO2  (cytosol)
   Genes: 742741.3.peg.636 and 742741.3.peg.641

41. 4-methyl-3-oxo-hexanoyl-ACPNADP+ oxidoreductase, EC 1.1.1.100
   4-methyl-3-oxo-hexanoyl-ACP + H+ + NADPH <=> 4-methyl-3-hydroxy-hexanoyl-ACP + NADP+  (cytosol)
   Genes: 742741.3.peg.1871 or 742741.3.peg.2206 or 742741.3.peg.224 or (742741.3.peg.2452 and 742741.3.peg.640) or 742741.3.peg.4539

42. 4-methyl-3-hydroxy-hexanoyl-ACP hydro-lyase, EC 4.2.1.59
   4-methyl-3-hydroxy-hexanoyl-ACP => 4-methyl-trans-hex-2-enoyl-ACP + H2O  (cytosol)
   Genes: 742741.3.peg.643

43. 4-methyl-pentanoyl-ACPmalonyl-[acyl-carrier-protein] C-acyltransferase (decarboxylating), EC 2.3.1.41
   4-methyl-pentanoyl-ACP + H+ + Malonyl-[acyl-carrier protein] => 6-methyl-3-oxo-heptanoyl-ACP + acyl carrier protein + CO2  (cytosol)
   Genes: 742741.3.peg.636 and 742741.3.peg.641

44. 6-methyl-3-oxo-heptanoyl-ACPNADP+ oxidoreductase, EC 1.1.1.100
   6-methyl-3-oxo-heptanoyl-ACP + H+ + NADPH <=> 6-methyl-3-hydroxy-heptanoyl-ACP + NADP+  (cytosol)
   Genes: 742741.3.peg.1871 or 742741.3.peg.2206 or 742741.3.peg.224 or (742741.3.peg.2452 and 742741.3.peg.640) or 742741.3.peg.4539

45. 6-methyl-3-hydroxy-heptanoyl-ACP hydro-lyase, EC 4.2.1.59
   6-methyl-3-hydroxy-heptanoyl-ACP => 6-methyl-trans-hept-2-enoyl-ACP + H2O  (cytosol)
   Genes: 742741.3.peg.643

46. 4-methyl-hexanoyl-ACPmalonyl-[acyl-carrier-protein] C-acyltransferase (decarboxylating), EC 2.3.1.41
   4-methyl-hexanoyl-ACP + H+ + Malonyl-[acyl-carrier protein] => 6-methyl-3-oxo-octanoyl-ACP + acyl carrier protein + CO2  (cytosol)
   Genes: 742741.3.peg.636 and 742741.3.peg.641

47. 6-methyl-3-oxo-octanoyl-ACPNADP+ oxidoreductase, EC 1.1.1.100
   6-methyl-3-oxo-octanoyl-ACP + H+ + NADPH <=> 6-methyl-3-hydroxy-octanoyl-ACP + NADP+  (cytosol)
   Genes: 742741.3.peg.1871 or 742741.3.peg.2206 or 742741.3.peg.224 or (742741.3.peg.2452 and 742741.3.peg.640) or 742741.3.peg.4539

48. 6-methyl-3-hydroxy-octanoyl-ACP hydro-lyase, EC 4.2.1.59
   6-methyl-3-hydroxy-octanoyl-ACP => 6-methyl-trans-oct-2-enoyl-ACP + H2O  (cytosol)
   Genes: 742741.3.peg.643

49. 5-methyl-hexanoyl-ACPmalonyl-[acyl-carrier-protein] C-acyltransferase (decarboxylating), EC 2.3.1.41
   5-methyl-hexanoyl-ACP + H+ + Malonyl-[acyl-carrier protein] => 7-methyl-3-oxo-octanoyl-ACP + acyl carrier protein + CO2  (cytosol)
   Genes: 742741.3.peg.636 and 742741.3.peg.641

50. 7-methyl-3-oxo-octanoyl-ACPNADP+ oxidoreductase, EC 1.1.1.100
   7-methyl-3-oxo-octanoyl-ACP + H+ + NADPH <=> 7-methyl-3-hydroxy-octanoyl-ACP + NADP+  (cytosol)
   Genes: 742741.3.peg.1871 or 742741.3.peg.2206 or 742741.3.peg.224 or (742741.3.peg.2452 and 742741.3.peg.640) or 742741.3.peg.4539

51. 7-methyl-3-hydroxy-octanoyl-ACP hydro-lyase, EC 4.2.1.59
   7-methyl-3-hydroxy-octanoyl-ACP => 7-methyl-trans-oct-2-enoyl-ACP + H2O  (cytosol)
   Genes: 742741.3.peg.643

52. 3-oxoacyl-[acyl-carrier-protein] synthase (n-C6:0), EC 2.3.1.41
   Butyryl-ACP (n-C4:0ACP) + H+ + Malonyl-[acyl-carrier protein] => 3-Oxohexanoyl-[acyl-carrier protein] + acyl carrier protein + CO2  (cytosol)
   Genes: 742741.3.peg.636 and 742741.3.peg.641

53. 3-oxoacyl-[acyl-carrier-protein] reductase (n-C6:0), EC 1.1.1.100
   3-Oxohexanoyl-[acyl-carrier protein] + H+ + NADPH <=> (R)-3-Hydroxyhexanoyl-[acyl-carrier protein] + NADP+  (cytosol)
   Genes: 742741.3.peg.1871 or 742741.3.peg.2206 or 742741.3.peg.224 or (742741.3.peg.2452 and 742741.3.peg.640) or 742741.3.peg.4539

54. 3-hydroxyacyl-[acyl-carrier-protein] dehydratase (n-C6:0), EC 4.2.1.59
   (R)-3-Hydroxyhexanoyl-[acyl-carrier protein] => H2O + trans-Hex-2-enoyl-[acyl-carrier protein]  (cytosol)
   Genes: 742741.3.peg.643

55. 6-methyl-heptanoyl-ACPmalonyl-[acyl-carrier-protein] C-acyltransferase (decarboxylating), EC 2.3.1.41
   6-methyl-heptanoyl-ACP + H+ + Malonyl-[acyl-carrier protein] => 8-methyl-3-oxo-nonanoyl-ACP + acyl carrier protein + CO2  (cytosol)
   Genes: 742741.3.peg.636 and 742741.3.peg.641

56. 8-methyl-3-oxo-nonanoyl-ACPNADP+ oxidoreductase, EC 1.1.1.100
   8-methyl-3-oxo-nonanoyl-ACP + H+ + NADPH <=> 8-methyl-3-hydroxy-nonanoyl-ACP + NADP+  (cytosol)
   Genes: 742741.3.peg.1871 or 742741.3.peg.2206 or 742741.3.peg.224 or (742741.3.peg.2452 and 742741.3.peg.640) or 742741.3.peg.4539

57. 8-methyl-3-hydroxy-nonanoyl-ACP hydro-lyase, EC 4.2.1.59
   8-methyl-3-hydroxy-nonanoyl-ACP => 8-methyl-trans-non-2-enoyl-ACP + H2O  (cytosol)
   Genes: 742741.3.peg.643

58. 6-methyl-octanoyl-ACPmalonyl-[acyl-carrier-protein] C-acyltransferase (decarboxylating), EC 2.3.1.41
   6-methyl-octanoyl-ACP + H+ + Malonyl-[acyl-carrier protein] => 8-methyl-3-oxo-decanoyl-ACP + acyl carrier protein + CO2  (cytosol)
   Genes: 742741.3.peg.636 and 742741.3.peg.641

59. 8-methyl-3-oxo-decanoyl-ACPNADP+ oxidoreductase, EC 1.1.1.100
   8-methyl-3-oxo-decanoyl-ACP + H+ + NADPH <=> 8-methyl-3-hydroxy-decanoyl-ACP + NADP+  (cytosol)
   Genes: 742741.3.peg.1871 or 742741.3.peg.2206 or 742741.3.peg.224 or (742741.3.peg.2452 and 742741.3.peg.640) or 742741.3.peg.4539

60. 8-methyl-3-hydroxy-decanoyl-ACP hydro-lyase, EC 4.2.1.59
   8-methyl-3-hydroxy-decanoyl-ACP => 8-methyl-trans-dec-2-enoyl-ACP + H2O  (cytosol)
   Genes: 742741.3.peg.643

61. 7-methyl-octanoyl-ACPmalonyl-[acyl-carrier-protein] C-acyltransferase (decarboxylating), EC 2.3.1.41
   7-methyl-octanoyl-ACP + H+ + Malonyl-[acyl-carrier protein] => 9-methyl-3-oxo-decanoyl-ACP + acyl carrier protein + CO2  (cytosol)
   Genes: 742741.3.peg.636 and 742741.3.peg.641

62. 9-methyl-3-oxo-decanoyl-ACPNADP+ oxidoreductase, EC 1.1.1.100
   9-methyl-3-oxo-decanoyl-ACP + H+ + NADPH <=> 9-methyl-3-hydroxy-decanoyl-ACP + NADP+  (cytosol)
   Genes: 742741.3.peg.1871 or 742741.3.peg.2206 or 742741.3.peg.224 or (742741.3.peg.2452 and 742741.3.peg.640) or 742741.3.peg.4539

63. 9-methyl-3-hydroxy-decanoyl-ACP hydro-lyase, EC 4.2.1.59
   9-methyl-3-hydroxy-decanoyl-ACP => 9-methyl-trans-dec-2-enoyl-ACP + H2O  (cytosol)
   Genes: 742741.3.peg.643

64. 3-oxoacyl-[acyl-carrier-protein] synthase (n-C8:0), EC 2.3.1.41
   H+ + Hexanoyl-ACP (n-C6:0ACP) + Malonyl-[acyl-carrier protein] => 3-Oxooctanoyl-[acyl-carrier protein] + acyl carrier protein + CO2  (cytosol)
   Genes: 742741.3.peg.636 and 742741.3.peg.641

65. 3-oxoacyl-[acyl-carrier-protein] reductase (n-C8:0), EC 1.1.1.100
   3-Oxooctanoyl-[acyl-carrier protein] + H+ + NADPH <=> (R)-3-Hydroxyoctanoyl-[acyl-carrier protein] + NADP+  (cytosol)
   Genes: 742741.3.peg.1871 or 742741.3.peg.2206 or 742741.3.peg.224 or (742741.3.peg.2452 and 742741.3.peg.640) or 742741.3.peg.4539

66. 3-hydroxyacyl-[acyl-carrier-protein] dehydratase (n-C8:0), EC 4.2.1.59
   (R)-3-Hydroxyoctanoyl-[acyl-carrier protein] => H2O + trans-Oct-2-enoyl-[acyl-carrier protein]  (cytosol)
   Genes: 742741.3.peg.643

67. 8-methyl-decanoyl-ACPmalonyl-[acyl-carrier-protein] C-acyltransferase (decarboxylating), EC 2.3.1.41
   8-methyl-decanoyl-ACP + H+ + Malonyl-[acyl-carrier protein] => 10-methyl-3-oxo-dodecanoyl-ACP + acyl carrier protein + CO2  (cytosol)
   Genes: 742741.3.peg.636 and 742741.3.peg.641

68. 10-methyl-3-oxo-dodecanoyl-ACPNADP+ oxidoreductase, EC 1.1.1.100
   10-methyl-3-oxo-dodecanoyl-ACP + H+ + NADPH <=> 10-methyl-3-hydroxy-dodecanoyl-ACP + NADP+  (cytosol)
   Genes: 742741.3.peg.1871 or 742741.3.peg.2206 or 742741.3.peg.224 or (742741.3.peg.2452 and 742741.3.peg.640) or 742741.3.peg.4539

69. 10-methyl-3-hydroxy-dodecanoyl-ACP hydro-lyase, EC 4.2.1.59
   10-methyl-3-hydroxy-dodecanoyl-ACP => 10-methyl-trans-dodec-2-enoyl-ACP + H2O  (cytosol)
   Genes: 742741.3.peg.643

70. 8-methyl-nonanoyl-ACPmalonyl-[acyl-carrier-protein] C-acyltransferase (decarboxylating), EC 2.3.1.41
   8-methyl-nonanoyl-ACP + H+ + Malonyl-[acyl-carrier protein] => 10-methyl-3-oxo-undecanoyl-ACP + acyl carrier protein + CO2  (cytosol)
   Genes: 742741.3.peg.636 and 742741.3.peg.641

71. 10-methyl-3-oxo-undecanoyl-ACPNADP+ oxidoreductase, EC 1.1.1.100
   10-methyl-3-oxo-undecanoyl-ACP + H+ + NADPH <=> 10-methyl-3-hydroxy-undecanoyl-ACP + NADP+  (cytosol)
   Genes: 742741.3.peg.1871 or 742741.3.peg.2206 or 742741.3.peg.224 or (742741.3.peg.2452 and 742741.3.peg.640) or 742741.3.peg.4539

72. 10-methyl-3-hydroxy-undecanoyl-ACP hydro-lyase, EC 4.2.1.59
   10-methyl-3-hydroxy-undecanoyl-ACP => 10-methyl-trans-undec-2-enoyl-ACP + H2O  (cytosol)
   Genes: 742741.3.peg.643

73. 9-methyl-decanoyl-ACPmalonyl-[acyl-carrier-protein] C-acyltransferase (decarboxylating), EC 2.3.1.41
   9-methyl-decanoyl-ACP + H+ + Malonyl-[acyl-carrier protein] => 11-methyl-3-oxo-dodecanoyl-ACP + acyl carrier protein + CO2  (cytosol)
   Genes: 742741.3.peg.636 and 742741.3.peg.641

74. 11-methyl-3-oxo-dodecanoyl-ACPNADP+ oxidoreductase, EC 1.1.1.100
   11-methyl-3-oxo-dodecanoyl-ACP + H+ + NADPH <=> 11-methyl-3-hydroxy-dodecanoyl-ACP + NADP+  (cytosol)
   Genes: 742741.3.peg.1871 or 742741.3.peg.2206 or 742741.3.peg.224 or (742741.3.peg.2452 and 742741.3.peg.640) or 742741.3.peg.4539

75. 11-methyl-3-hydroxy-dodecanoyl-ACP hydro-lyase, EC 4.2.1.59
   11-methyl-3-hydroxy-dodecanoyl-ACP => 11-methyl-trans-dodec-2-enoyl-ACP + H2O  (cytosol)
   Genes: 742741.3.peg.643

76. 3-hydroxyacyl-CoA dehydratase (3-hydroxyisobutyryl-CoA), EC 4.2.1.17
   2-Methylprop-2-enoyl-CoA + H2O => (S)-3-Hydroxyisobutyryl-CoA  (cytosol)
   Genes: 742741.3.peg.430 or 742741.3.peg.4443 or 742741.3.peg.4615 or 742741.3.peg.970

77. 3-hydroxyacyl-CoA ((R)-3-hydroxybutanoyl-CoA), EC 4.2.1.55
   (R)-3-hydroxybutanoyl-CoA(4-) <=> crotonoyl-CoA(4-) + H2O  (cytosol)
   Genes: 742741.3.peg.3301 or 742741.3.peg.3309

78. 3-hydroxyacyl-CoA dehydratase (3-hydroxybutanoyl-CoA), EC 4.2.1.17
   (S)-3-hydroxybutanoyl-CoA(4-) <=> crotonoyl-CoA(4-) + H2O  (cytosol)
   Genes: 742741.3.peg.430 or 742741.3.peg.4443 or 742741.3.peg.4615 or 742741.3.peg.970

79. 2-Methylprop-2-enoyl-CoA (2-Methylbut-2-enoyl-CoA), EC 4.2.1.17
   2-methylcrotonoyl-CoA(4-) + H2O <=> (2S,3S)-3-hydroxy-2-methylbutanoyl-CoA(4-)  (cytosol)
   Genes: 742741.3.peg.430 or 742741.3.peg.4443 or 742741.3.peg.4615 or 742741.3.peg.970

80. 3-hydroxyacyl-CoA dehydrogenase (2-Methylacetoacetyl-CoA), EC 1.1.1.35
   (2S,3S)-3-hydroxy-2-methylbutanoyl-CoA(4-) + NAD+ <=> 2-methylacetoacetyl-CoA(4-) + H+ + NADH  (cytosol)
   Genes: 742741.3.peg.3300 or 742741.3.peg.972

81. fatty-acid--CoA ligase (tetradecanoate)
   ATP + CoA + tetradecanoate (n-C14:0) <=> AMP + Diphosphate + Tetradecanoyl-CoA (n-C14:0CoA)  (cytosol)
   Genes: 742741.3.peg.2209

82. C160 Fatty Acid Activation, EC 6.2.1.3
   ATP + CoA + Hexadecanoate (n-C16:0) => AMP + Palmitoyl-CoA (n-C16:0CoA) + Diphosphate  (cytosol)
   Genes: 742741.3.peg.2209

83. Fatty-Acid- Coenzyme A Ligase (Hexadecenoate)
   ATP + CoA + Hexadecenoate (n-C16:1) <=> AMP + Hexadecenoyl-CoA (n-C16:1CoA) + Diphosphate  (cytosol)
   Genes: 742741.3.peg.2209

84. C180 Fatty Acid Activation, EC 6.2.1.3
   ATP + CoA + octadecanoate (n-C18:0) => AMP + Diphosphate + Stearoyl-CoA (n-C18:0CoA)  (cytosol)
   Genes: 742741.3.peg.2209

85. C181 Fatty Acid Activation, EC 6.2.1.3
   ATP + CoA + octadecenoate (n-C18:1) => AMP + Octadecenoyl-CoA (n-C18:1CoA) + Diphosphate  (cytosol)
   Genes: 742741.3.peg.2209

86. fatty-acid--CoA ligase (ANTEISO15), EC 6.2.1.3
   ATP + CoA + Fatty acid (Anteiso-C15:0) <=> fa4coa,Anteiso-C15:0 CoA Anteisopentadecanoyl-CoA + AMP + Diphosphate  (cytosol)
   Genes: 742741.3.peg.2209

87. fatty-acid--CoA ligase (ANTEISO17), EC 6.2.1.3
   ATP + CoA + Fatty acid (Anteiso-C17:0) <=> fa12coa,Anteiso-C17:0 CoA Anteisoheptadecanoyl-CoA + AMP + Diphosphate  (cytosol)
   Genes: 742741.3.peg.2209

88. fatty-acid--CoA ligase (ISO14), EC 6.2.1.3
   ATP + CoA + Fatty acid (Iso-C14:0) <=> AMP + fa1coa,Iso-C14:0 CoA Isotetradecanoyl-CoA + Diphosphate  (cytosol)
   Genes: 742741.3.peg.2209

89. fatty-acid--CoA ligase (ISO15), EC 6.2.1.3
   ATP + CoA + Fatty acid (Iso-C15:0) <=> AMP + fa3coa,Iso-C15:0 CoA Isopentadecanoyl-CoA + Diphosphate  (cytosol)
   Genes: 742741.3.peg.2209

90. fatty-acid--CoA ligase (ISO16), EC 6.2.1.3
   ATP + CoA + Fatty acid (iso-C16:0) <=> AMP + fa6coa,Iso-C16:0 CoA Isohexadecanoyl-CoA + Diphosphate  (cytosol)
   Genes: 742741.3.peg.2209

91. fatty-acid--CoA ligase (ISO17), EC 6.2.1.3
   ATP + CoA + Fatty acid (Iso-C17:0) <=> AMP + fa11coa, Iso-C17:0 CoA Isoheptadecanoyl-CoA + Diphosphate  (cytosol)
   Genes: 742741.3.peg.2209

92. 3-hydroxyacyl-CoA dehydrogenase (acetoacetyl-CoA), EC 1.1.1.35
   Acetoacetyl-CoA + H+ + NADH <=> (S)-3-hydroxybutanoyl-CoA(4-) + NAD+  (cytosol)
   Genes: 742741.3.peg.3300 or 742741.3.peg.972

93. 3-hydroxyacyl-CoA dehydrogenase (3-oxohexanoyl-CoA), EC 1.1.1.35
   3-Oxohexanoyl-CoA + H+ + NADH <=> (S)-3-Hydroxyhexanoyl-CoA + NAD+  (cytosol)
   Genes: 742741.3.peg.3300 or 742741.3.peg.972

94. 3-hydroxyacyl-CoA dehydratase (3-hydroxyhexanoyl-CoA), EC 4.2.1.17
   (S)-3-Hydroxyhexanoyl-CoA <=> H2O + trans-Hex-2-enoyl-CoA  (cytosol)
   Genes: 742741.3.peg.430 or 742741.3.peg.4443 or 742741.3.peg.4615 or 742741.3.peg.970

95. 3-hydroxyacyl-CoA dehydrogenase (3-oxooctanoyl-CoA), EC 1.1.1.35
   3-Oxooctanoyl-CoA + H+ + NADH <=> (S)-3-Hydroxyoctanoyl-CoA + NAD+  (cytosol)
   Genes: 742741.3.peg.3300 or 742741.3.peg.972

96. 3-hydroxyacyl-CoA dehydratase (3-hydroxyoctanoyl-CoA), EC 4.2.1.17
   (S)-3-Hydroxyoctanoyl-CoA <=> H2O + trans-Oct-2-enoyl-CoA  (cytosol)
   Genes: 742741.3.peg.430 or 742741.3.peg.4443 or 742741.3.peg.4615 or 742741.3.peg.970

97. 3-hydroxyacyl-CoA dehydrogenase (3-oxodecanoyl-CoA), EC 1.1.1.35
   3-Oxodecanoyl-CoA + H+ + NADH <=> (S)-3-Hydroxydecanoyl-CoA + NAD+  (cytosol)
   Genes: 742741.3.peg.3300 or 742741.3.peg.972

98. 3-hydroxyacyl-CoA dehydratase (3-hydroxydecanoyl-CoA), EC 4.2.1.17
   (S)-3-Hydroxydecanoyl-CoA <=> trans-Dec-2-enoyl-CoA + H2O  (cytosol)
   Genes: 742741.3.peg.430 or 742741.3.peg.4443 or 742741.3.peg.4615 or 742741.3.peg.970

99. 3-hydroxyacyl-CoA dehydrogenase (3-oxododecanoyl-CoA), EC 1.1.1.35
   3-Oxododecanoyl-CoA + H+ + NADH <=> (S)-3-Hydroxydodecanoyl-CoA + NAD+  (cytosol)
   Genes: 742741.3.peg.3300 or 742741.3.peg.972

100. 3-hydroxyacyl-CoA dehydratase (3-hydroxydodecanoyl-CoA), EC 4.2.1.17
   (S)-3-Hydroxydodecanoyl-CoA <=> trans-Dodec-2-enoyl-CoA + H2O  (cytosol)
   Genes: 742741.3.peg.430 or 742741.3.peg.4443 or 742741.3.peg.4615 or 742741.3.peg.970

101. 3-hydroxyacyl-CoA dehydrogenase (3-oxotetradecanoyl-CoA), EC 1.1.1.35
   3-Oxotetradecanoyl-CoA + H+ + NADH <=> (S)-3-Hydroxytetradecanoyl-CoA + NAD+  (cytosol)
   Genes: 742741.3.peg.3300 or 742741.3.peg.972

102. 3-hydroxyacyl-CoA dehydratase (3-hydroxytetradecanoyl-CoA), EC 4.2.1.17
   (S)-3-Hydroxytetradecanoyl-CoA <=> H2O + trans-Tetradec-2-enoyl-CoA  (cytosol)
   Genes: 742741.3.peg.430 or 742741.3.peg.4443 or 742741.3.peg.4615 or 742741.3.peg.970

103. 3-hydroxyacyl-CoA dehydrogenase (3-oxohexadecanoyl-CoA), EC 1.1.1.35
   3-oxopalmitoyl-CoA(4-) + H+ + NADH <=> (S)-3-Hydroxyhexadecanoyl-CoA + NAD+  (cytosol)
   Genes: 742741.3.peg.3300 or 742741.3.peg.972

104. 3-hydroxyacyl-CoA dehydratase (3-hydroxyhexadecanoyl-CoA), EC 4.2.1.17
   (S)-3-Hydroxyhexadecanoyl-CoA <=> H2O + trans-Hexadec-2-enoyl-CoA  (cytosol)
   Genes: 742741.3.peg.430 or 742741.3.peg.4443 or 742741.3.peg.4615 or 742741.3.peg.970

105. 3-hydroxyadipyl-CoA dehydrogenase (NADH), EC 1.1.1.35
   (3S)-3-Hydroxyadipyl-CoA + NAD+ => H+ + NADH + 3-Oxoadipyl-CoA  (cytosol)
   Genes: 742741.3.peg.3300 or 742741.3.peg.972

106. beta-ketoacyl-ACP synthase, EC 2.3.1.41
   Acetyl-ACP + H+ + Malonyl-[acyl-carrier protein] => acyl carrier protein + Acetoacetyl-ACP + CO2  (cytosol)
   Genes: 742741.3.peg.636 and 742741.3.peg.641

107. 3-oxoacyl-[acyl-carrier-protein] reductase (n-C4:0), EC 1.1.1.100
   Acetoacetyl-ACP + H+ + NADPH <=> (3R)-3-Hydroxyacyl-[acyl-carrier protein] + NADP+  (cytosol)
   Genes: 742741.3.peg.1871 or 742741.3.peg.2206 or 742741.3.peg.224 or (742741.3.peg.2452 and 742741.3.peg.640) or 742741.3.peg.4539

108. 3-hydroxyacyl-[acyl-carrier-protein] dehydratase (n-C4:0), EC 4.2.1.59
   (3R)-3-Hydroxyacyl-[acyl-carrier protein] => But-2-enoyl-[acyl-carrier protein] + H2O  (cytosol)
   Genes: 742741.3.peg.643

Subsystem: Fatty acid synthesis